Bile acid metabolism in Klebsiella pneumoniae ATCC BAA 2146
Subsystem of AGORA2 Klebsiella pneumoniae ATCC BAA 2146, a genome-scale metabolic model of Klebsiella pneumoniae ATCC BAA 2146, version 2.01. It holds 3 reactions and 4 genes.
Reactions are grouped by the subsystem they have in other AGORA2 strains.

- Glycodeoxycholic Acid + H2O => deoxycholic acid + Glycine + H+ in the periplasm. Glycodeoxycholate hydrolysis by bile salt hydrolase (EC 3.5.1.24), periplasmatic, no gene assigned.
- 3alpha,7alpha,12alpha,24-Tetrahydroxy-5beta-cholestanoyl-CoA + NAD+ <=> 3alpha,7alpha,12alpha-trihydroxy-24-oxo-5beta-cholestan-26-oyl-CoA(4-) + H+ + NADH in the cytoplasm. rxn03289, encoded by WP_071526697.1 or G000_RS03925 or G000_RS15875 or G000_RS12540.
- H2O + Taurodeoxycholic acid => deoxycholic acid + Taurine in the periplasm. Taurodeoxycholate hydrolysis by bile salt hydrolase (EC 3.5.1.24), periplasmatic, no gene assigned.

Genes: WP_071526697.1, G000_RS03925, G000_RS15875, G000_RS12540